AGORA2 Escherichia coli KTE83: Reactions with no subsystem
Organism: Escherichia coli KTE83
41 reactions and 20 genes.

1. ATP synthase (four protons for one ATP), periplasmatic (ATPS4pp)
   ADP [cytosol] + 4 proton [periplasm] + hydrogenphosphate [cytosol] -> ATP [cytosol] + Water [cytosol] + 3 proton [cytosol]

2. cytochrome oxidase bd (ubiquinol-8: 2 protons), periplasmatic (CYTBDpp)
   2 proton [cytosol] + 0.5 O2 [cytosol] + Ubiquinol-8 [cytosol] -> Water [cytosol] + 2 proton [periplasm] + Ubiquinone-8 [cytosol]

3. formate dehydrogenase (quinone-8: 2 protons), periplasmatic (FDH2pp)
   Formate [cytosol] + 3 proton [cytosol] + Ubiquinone-8 [cytosol] -> Carbon dioxide [cytosol] + 2 proton [periplasm] + Ubiquinol-8 [cytosol]

4. FMNH2-dependent monooxygenase (FDMO), EC 1.14.14.5
   Reduced FMN + Isethionic acid + O2 -> FMN + glycolaldehyde + Water + proton + Sulfite  (cytosol)
   Genes: WP_000055959.1 or A1W1_RS16690

5. FMNH2-dependent monooxygenase (methanesulfonate) (FDMO2), EC 1.14.14.34, 1.14.14.5, 1.14.14.
   Reduced FMN + methanesulfonate + O2 -> formaldehyde + FMN + Water + proton + Sulfite  (cytosol)
   Genes: A1W1_RS16690 or WP_000055959.1

6. FMNH2-dependent monooxygenase (ethanesulfonate) (FDMO3)
   ethanesulfonate + Reduced FMN + O2 -> Acetaldehyde + FMN + Water + proton + Sulfite  (cytosol)
   Genes: A1W1_RS16690 or WP_000055959.1

7. FMNH2-dependent monooxygenase (butanesulfonate) (FDMO4), EC 1.14.14.5
   butanesulfonate + Reduced FMN + O2 -> Butanal + FMN + Water + proton + Sulfite  (cytosol)
   Genes: WP_000055959.1 or A1W1_RS16690

8. FMN-dependent monooxygenase (hexanesulfonate) (FDMO5)
   Reduced FMN + hexanesulfonate + O2 -> FMN + Water + proton + hexanal + Sulfite  (cytosol)
   Genes: A1W1_RS16690 or WP_000055959.1

9. FMNH2-dependent monooxygenase (sulfoacetate) (FDMO6)
   Reduced FMN + O2 + sulfoacetate -> FMN + glyoxylate + Water + proton + Sulfite  (cytosol)
   Genes: A1W1_RS16690 or WP_000055959.1

10. Fe2 NAD oxidoreductase (FE2DH)
   2 Fe2+ + proton + Nicotinamide adenine dinucleotide <-> 2 Fe3+ + Nicotinamide adenine dinucleotide - reduced  (cytosol)
   Genes: A1W1_RS17340

11. bio1
   0.0030965 10-Formyltetrahydrofolate + 0.0030965 2-Demethylmenaquinone 8 + 0.0030965 5-Methyltetrahydrofolate + 0.0030965 acyl carrier protein + 0.025011 Peptidoglycan polymer (n subunits) + 0.0030965 Adenosylcobalamin + 0.42793 L-alanine + 0.0030965 S-Adenosyl-L-methionine + 0.2467 L-arginine + 0.20083 L-asparagine + 0.20083 L-aspartate + 40.1102 ATP + 0.0030965 calcium(2+) + 0.0030965 Chloride + 0.010648 cardiolipin (tetraoctadecanoyl, n-C18:0) + 0.010648 cardiolipin (14-methyl-hexadecanoyl, anteiso-C17) + 0.010648 cardiolipin (15-methyl-hexadecanoyl, iso-C17) + 0.0030965 Coenzyme A + 0.0030965 Co2+ + 0.025011 core oligosaccharide lipid A + 0.084104 CTP + 0.0030965 Cu2+ + 0.076147 L-cysteine + 0.015732 dATP + 0.016309 dCTP + 0.016309 dGTP + DNA replication + 0.02504 dTDP-L-rhamnose + 0.015732 dTTP + 0.0030965 Flavin adenine dinucleotide oxidized + 0.0030965 Fe2+ + 0.0030965 Fe3+ + 0.21909 L-glutamine + 0.21909 L-glutamate + 0.50987 Glycine + 0.0030965 Reduced glutathione + 0.13541 GTP + 35.5403 Water + 0.079264 L-histidine + 0.2418 L-isoleucine + 0.0030965 potassium + 0.02504 KDO(2)-lipid IV(A) with laurate + 0.37539 L-leucine + 0.28544 L-lysine + 0.1278 L-methionine + 0.0030965 magnesium + 0.0030965 Mn2+ + 0.0030965 Menaquinone 8 + 0.0030965 Nicotinamide adenine dinucleotide + 0.0030965 Nicotinamide adenine dinucleotide phosphate + 0.010648 phosphatidylethanolamine (dioctadecanoyl, n-C18:0) + 0.010648 Phosphatidylethanolamine (14-methyl-hexadecanoyl, anteiso-C17) + 0.010648 Phosphatidylethanolamine (15-methyl-hexadecanoyl, iso-C17) + 0.010648 Phosphatidylglycerol (dioctadecanoyl, n-C18:0) + 0.010648 Phosphatidylglycerol (14-methyl-hexadecanoyl, anteiso-C17) + 0.010648 Phosphatidylglycerol (15-methyl-hexadecanoyl, iso-C17) + 0.15452 L-phenylalanine + 0.0030965 Protoheme + 0.18435 L-proline + Protein biosynthesis + 0.0030965 Putrescine + 0.0030965 Pyridoxal 5-phosphate + 0.0030965 Ubiquinone-8 + 0.0030965 Riboflavin + RNA transcription + 0.17946 L-serine + 0.0030965 Siroheme + 0.0030965 sulfate + 0.0030965 Spermidine + 0.0030965 5,6,7,8-Tetrahydrofolate + 0.0030965 Thiamine diphosphate + 0.21107 L-threonine + 0.047202 L-tryptophan + 0.12068 L-tyrosine + 0.025011 Undecaprenyl diphosphate + 0.090832 UTP + 0.35223 L-valine + 0.0030965 Zinc -> 0.025011 Peptidoglycan polymer (n-1 subunits) + 40 ADP + 0.0030965 apoprotein + Produced biomass + 0.0030965 Cobinamide + 0.0030965 5,6-Dimethylbenzimidazole + 40 proton + 39.9969 hydrogenphosphate + 0.4846 Diphosphate  (cytosol)

12. flavin reductase (NAD) (FLVRx), EC 1.5.1.36, 1.5.1.41
   proton + Nicotinamide adenine dinucleotide - reduced + Riboflavin -> Nicotinamide adenine dinucleotide + Reduced riboflavin  (cytosol)
   Genes: A1W1_RS19205

13. frdo (FRDO), EC 1.18.1.2
   Reduced ferredoxin + Nicotinamide adenine dinucleotide phosphate -> Oxidized ferredoxin + proton + Nicotinamide adenine dinucleotide phosphate - reduced  (cytosol)
   Genes: WP_000796330.1 or A1W1_RS00230 or WP_001287010.1

14. hydrogen:ferredoxin oxidoreductase (HYD4), EC 1.12.7.2
   Reduced ferredoxin -> Oxidized ferredoxin + Hydrogen  (cytosol)

15. hydrogenase (ubiquinone-8: 2 protons), periplasmatic (HYD1pp)
   Hydrogen [cytosol] + 2 proton [cytosol] + Ubiquinone-8 [cytosol] -> 2 proton [periplasm] + Ubiquinol-8 [cytosol]

16. Hydrogenase (menaquinone8: 2 protons), periplasmatic (HYD2pp)
   Hydrogen [cytosol] + 2 proton [cytosol] + Menaquinone 8 [cytosol] -> 2 proton [periplasm] + Menaquinol 8 [cytosol]

17. Cytochrome oxidase, proton pump (Menaquinol), periplasmatic (CYOmqpp)
   4 proton [cytosol] + Menaquinol 8 [cytosol] + 0.5 O2 [cytosol] -> Water [cytosol] + 4 proton [periplasm] + Menaquinone 8 [cytosol]

18. NADH dehydrogenase (menaquinone-8 & 0 protons) (NADH10), EC 1.6.5.3
   proton + Menaquinone 8 + Nicotinamide adenine dinucleotide - reduced -> Menaquinol 8 + Nicotinamide adenine dinucleotide  (cytosol)
   Genes: A1W1_RS15940 or WP_000211045.1

19. cytochrome oxidase bd (menaquinol-8: 2 protons), periplasmatic (CYTBD2pp)
   2 proton [cytosol] + Menaquinol 8 [cytosol] + 0.5 O2 [cytosol] -> Water [cytosol] + 2 proton [periplasm] + Menaquinone 8 [cytosol]

20. Dimethyl sulfoxide reductase (Menaquinol 8) (DMSOR1), EC 1.8.5.3
   Dimethyl sulfoxide + Menaquinol 8 -> Dimethyl sulfide + Water + Menaquinone 8  (cytosol)
   Genes: A1W1_RS16890 and A1W1_RS16885 and A1W1_RS16880

21. Dimethyl sulfoxide reductase (Menaquinol), periplasmatic (DMSORmqpp)
   Dimethyl sulfoxide [periplasm] + Menaquinol 8 [cytosol] -> Dimethyl sulfide [periplasm] + Water [periplasm] + Menaquinone 8 [cytosol]

22. Ammonia-forming cytochrome c nitrite reductase, periplasmic (Menaquinol), periplasmatic (NO2rPmqpp)
   2 proton [periplasm] + 3 Menaquinol 8 [cytosol] + Nitrite [periplasm] -> 2 Water [periplasm] + 3 Menaquinone 8 [cytosol] + Ammonium [periplasm]

23. Nitrate reductase (Menaquinol-8), periplasmatic (NO3R2pp)
   2 proton [cytosol] + Menaquinol 8 [cytosol] + Nitrate [cytosol] -> Water [cytosol] + 2 proton [periplasm] + Menaquinone 8 [cytosol] + Nitrite [cytosol]

24. nitrite Reductase (NADH) (NTRIR2x), EC 1.7.1.15
   5 proton + 3 Nicotinamide adenine dinucleotide - reduced + Nitrite -> 2 Water + 3 Nicotinamide adenine dinucleotide + Ammonium  (cytosol)
   Genes: 1182689.3.3897_50.peg

25. Nitrite reductase (NADP) (NTRIR2y), EC 1.7.1.4
   5 proton + 3 Nicotinamide adenine dinucleotide phosphate - reduced + Nitrite -> 2 Water + 3 Nicotinamide adenine dinucleotide phosphate + Ammonium  (cytosol)
   Genes: 1182689.3.3897_50.peg

26. Cytochrome c nitrite reductase (NTRIR5), EC 1.7.2.2
   6 Ferricytochrome c + 2 Water + Ammonium <-> 6 Ferrocytochrome C + 8 proton + Nitrite  (cytosol)
   Genes: A1W1_RS23895 or A1W1_RS27400

27. Respiratory nitrate reductase, periplasmic (Menaquinol), periplasmatic (NO3rPmqpp)
   Menaquinol 8 [cytosol] + Nitrate [periplasm] -> Water [periplasm] + Menaquinone 8 [cytosol] + Nitrite [periplasm]

28. Ammonia-forming cytochrome c nitrite reductase, periplasmic (Ubiquinol), periplasmatic (NO2rPuqpp)
   2 proton [periplasm] + Nitrite [periplasm] + 3 Ubiquinol-8 [cytosol] -> 2 Water [periplasm] + Ammonium [periplasm] + 3 Ubiquinone-8 [cytosol]

29. Trimethylamine N-oxide reductase (menaquinol 8) (TMAOR1), EC 1.6.6.9
   proton + Menaquinol 8 + Trimethylamine N-oxide -> Water + Menaquinone 8 + trimethylamine  (cytosol)
   Genes: A1W1_RS16890 and A1W1_RS16885 and A1W1_RS16880

30. Trimethylamine N-oxide reductase menaquinol 8 (extracellular) irreversible, periplasmatic (TMAOR1epp)
   proton [periplasm] + Menaquinol 8 [cytosol] + Trimethylamine N-oxide [periplasm] -> Water [periplasm] + Menaquinone 8 [cytosol] + trimethylamine [periplasm]

31. Trimethylamine N-oxide reductase demethylmenaquinol 8 (extracellular), periplasmatic (TMAOR2epp)
   2-Demethylmenaquinol 8 [cytosol] + proton [periplasm] + Trimethylamine N-oxide [periplasm] <-> 2-Demethylmenaquinone 8 [cytosol] + Water [periplasm] + trimethylamine [periplasm]

32. Hydrogenase (Demethylmenaquinone-8: 2 protons) (HYD3), EC 1.12.99.6
   2-Demethylmenaquinone 8 + Hydrogen -> 2-Demethylmenaquinol 8  (cytosol)
   Genes: (A1W1_RS16535 or A1W1_RS04960) and (A1W1_RS04945 or A1W1_RS16540)

33. Dimethyl sulfoxide reductase (Demethylmenaquinol 8) (DMSOR2), EC 1.8.5.3
   2-Demethylmenaquinol 8 + Dimethyl sulfoxide -> 2-Demethylmenaquinone 8 + Dimethyl sulfide + Water  (cytosol)
   Genes: A1W1_RS16880 and A1W1_RS16885 and A1W1_RS16890

34. NADH dehydrogenase (demethylmenaquinone-8 & 0 protons) (NADH9), EC 1.6.5.3
   2-Demethylmenaquinone 8 + proton + Nicotinamide adenine dinucleotide - reduced -> 2-Demethylmenaquinol 8 + Nicotinamide adenine dinucleotide  (cytosol)
   Genes: A1W1_RS15940 or WP_000211045.1

35. Dimethyl sulfoxide reductase (2-demethylmenaquinone), periplasmatic (DMSORdmqpp)
   2-Demethylmenaquinol 8 [cytosol] + Dimethyl sulfoxide [periplasm] -> 2-Demethylmenaquinone 8 [cytosol] + Dimethyl sulfide [periplasm] + Water [periplasm]

36. Trimethylamine N-oxide reductase (demethylmenaquinol 8) (TMAOR2), EC 1.6.6.9
   2-Demethylmenaquinol 8 + proton + Trimethylamine N-oxide -> 2-Demethylmenaquinone 8 + Water + trimethylamine  (cytosol)
   Genes: A1W1_RS16890 and A1W1_RS16885 and A1W1_RS16880

37. NADH dehydrogenase (ubiquinone-8 ) (NADH5), EC 1.6.5.3
   proton + Nicotinamide adenine dinucleotide - reduced + Ubiquinone-8 -> Nicotinamide adenine dinucleotide + Ubiquinol-8  (cytosol)
   Genes: WP_000211045.1 or A1W1_RS15940

38. NADH dehydrogenase (ubiquinone-8 & 3.5 protons), periplasmatic (NADH6pp)
   4.5 proton [cytosol] + Nicotinamide adenine dinucleotide - reduced [cytosol] + Ubiquinone-8 [cytosol] -> 3.5 proton [periplasm] + Nicotinamide adenine dinucleotide [cytosol] + Ubiquinol-8 [cytosol]

39. Nitrate reductase (Ubiquinol-8), periplasmatic (NO3R1pp)
   2 proton [cytosol] + Nitrate [cytosol] + Ubiquinol-8 [cytosol] -> Water [cytosol] + 2 proton [periplasm] + Nitrite [cytosol] + Ubiquinone-8 [cytosol]

40. Respiratory nitrate reductase, periplasmic (Ubiquinol), periplasmatic (NO3rPuqpp)
   Nitrate [periplasm] + Ubiquinol-8 [cytosol] -> Water [periplasm] + Nitrite [periplasm] + Ubiquinone-8 [cytosol]

41. sn-glycerol 3-phosphate:quinone oxidoreductase (SNG3PQOR)
   Glycerol 3-phosphate + Chinone <-> Dihydroxyacetone phosphate + Hydroquinone  (cytosol)
   Genes: WP_000448129.1